L-Ndelta-acetylornithine biosynthesis in an organism or community that the file does not name
Subsystem of UTI89 (PaulineGHG/aucomana), a genome-scale metabolic model of an organism or community that the file does not name. It holds 5 reactions and 4 genes.

- 2-oxoglutarate + L-ornithine <-> L-glutamate-5-semialdehyde + L-glutamate in the cytosol. Ornithine--oxo-glutarate aminotransferase, encoded by UTI89_C3511.
- L-glutamate + ATP -> γ-L-glutamyl 5-phosphate + ADP in the cytosol. glutamate 5-kinase, encoded by UTI89_C0283.
- γ-L-glutamyl 5-phosphate + NADPH + H+ -> NADP+ + L-glutamate-5-semialdehyde + phosphate in the cytosol. gamma-glutamyl phosphate reductase, encoded by UTI89_C0284.
- (S)-1-pyrroline-5-carboxylate + H+ + H2O <-> L-glutamate-5-semialdehyde in the cytosol. L-glutamate 5-semialdehyde dehydratase (spontaneous), no gene assigned.
- an electron-transfer quinone + L-proline -> (S)-1-pyrroline-5-carboxylate + an electron-transfer quinol + H+ in the cytosol. RXN-14903, encoded by UTI89_C1077.

Genes: UTI89_C0283, UTI89_C0284, UTI89_C3511, UTI89_C1077